A KEGG organism pathway
Organism: Chryseobacterium taihuense (Prokaryotes > Bacteria > Bacteroidota > Chryseobacterium)
The steps and any description are KEGG's general ones. This genome's genes are matched to them by orthology.
Only part of this genome's gene assignments is listed here. (part 3 of 6)

## Reaction sequence 35 (genes listed for only part of it)
Step 2: 4-Phospho-L-aspartate <=> L-Aspartate 4-semialdehyde. L-Aspartate 4-semialdehyde + Orthophosphate + NADP+ <=> 4-Phospho-L-aspartate + NADPH + H+ (R02291, EC 1.2.1.11). Catalysed by aspartate-semialdehyde dehydrogenase: asd (NCTC12078_02609).
Step 3: L-Aspartate 4-semialdehyde <=> (2S,4S)-4-Hydroxy-2,3,4,5-tetrahydrodipicolinate. L-Aspartate 4-semialdehyde + Pyruvate <=> (2S,4S)-4-Hydroxy-2,3,4,5-tetrahydrodipicolinate + H2O (R10147, EC 4.3.3.7). Catalysed by 4-hydroxy-tetrahydrodipicolinate synthase: dapA (NCTC12078_03206).
Step 4: (2S,4S)-4-Hydroxy-2,3,4,5-tetrahydrodipicolinate <=> 2,3,4,5-Tetrahydrodipicolinate. 2,3,4,5-Tetrahydrodipicolinate + NAD+ + H2O <=> (2S,4S)-4-Hydroxy-2,3,4,5-tetrahydrodipicolinate + NADH + H+ (R04198, EC 1.17.1.8). Catalysed by 4-hydroxy-tetrahydrodipicolinate reductase: dapB (NCTC12078_02975). Alternatively: 2,3,4,5-Tetrahydrodipicolinate + NADP+ + H2O <=> (2S,4S)-4-Hydroxy-2,3,4,5-tetrahydrodipicolinate + NADPH + H+ (R04199, EC 1.17.1.8). Catalysed by 4-hydroxy-tetrahydrodipicolinate reductase: dapB.
Step 5: 2,3,4,5-Tetrahydrodipicolinate <=> N-Succinyl-2-L-amino-6-oxoheptanedioate. Succinyl-CoA + 2,3,4,5-Tetrahydrodipicolinate + H2O <=> CoA + N-Succinyl-2-L-amino-6-oxoheptanedioate (R04365, EC 2.3.1.117). Catalysed by 2,3,4,5-tetrahydropyridine-2,6-dicarboxylate N-succinyltransferase: dapD (NCTC12078_00677).
Step 6: N-Succinyl-2-L-amino-6-oxoheptanedioate <=> N-Succinyl-LL-2,6-diaminoheptanedioate. N-Succinyl-LL-2,6-diaminoheptanedioate + 2-Oxoglutarate <=> N-Succinyl-2-L-amino-6-oxoheptanedioate + L-Glutamate (R04475, EC 2.6.1.17). Catalysed by acetylornithine/N-succinyldiaminopimelate aminotransferase: argD_1 (NCTC12078_00449), argD_2 (NCTC12078_01385).
Step 7: N-Succinyl-LL-2,6-diaminoheptanedioate <=> LL-2,6-Diaminoheptanedioate. Reaction R02734.
Step 8: LL-2,6-Diaminoheptanedioate <=> meso-2,6-Diaminoheptanedioate (R02735, EC 5.1.1.7). Catalysed by diaminopimelate epimerase: dapF (NCTC12078_00418).
Step 9: meso-2,6-Diaminoheptanedioate <=> L-Lysine. meso-2,6-Diaminoheptanedioate <=> L-Lysine + CO2 (R00451, EC 4.1.1.20). Catalysed by diaminopimelate decarboxylase: lysA (NCTC12078_02071).

## Reaction sequence 36 (genes listed for only part of it)
Step 1: L-Glutamate <=> L-Glutamyl-tRNA(Glu). tRNA(Glu) + L-Glutamate + ATP <=> L-Glutamyl-tRNA(Glu) + Diphosphate + AMP (R05578, EC 6.1.1.17, 6.1.1.24). Catalysed by glutamyl-tRNA synthetase: gltX (NCTC12078_02768).
Step 2: L-Glutamyl-tRNA(Glu) <=> (S)-4-Amino-5-oxopentanoate. L-Glutamyl-tRNA(Glu) + NADPH + H+ <=> (S)-4-Amino-5-oxopentanoate + tRNA(Glu) + NADP+ (R04109, EC 1.2.1.70). Catalysed by glutamyl-tRNA reductase: hemA (NCTC12078_02022).
Step 3: (S)-4-Amino-5-oxopentanoate <=> 5-Aminolevulinate. 5-Aminolevulinate <=> (S)-4-Amino-5-oxopentanoate (R02272, EC 5.4.3.8). Catalysed by glutamate-1-semialdehyde 2,1-aminomutase: hemL (NCTC12078_03371).
Step 4: 5-Aminolevulinate <=> Porphobilinogen. 2 5-Aminolevulinate <=> Porphobilinogen + 2 H2O (R00036, EC 4.2.1.24). Catalysed by porphobilinogen synthase: hemB (NCTC12078_00980).
Step 5: Porphobilinogen <=> Hydroxymethylbilane. 4 Porphobilinogen + H2O <=> Hydroxymethylbilane + 4 Ammonia (R00084, EC 2.5.1.61). Catalysed by hydroxymethylbilane synthase: hemC (NCTC12078_02023).
Step 6: Hydroxymethylbilane <=> Uroporphyrinogen III. Hydroxymethylbilane <=> Uroporphyrinogen III + H2O (R03165, EC 4.2.1.75). Catalysed by uroporphyrinogen-III synthase: NCTC12078_01956, NCTC12078_02026.
Step 7: Uroporphyrinogen III <=> Coproporphyrinogen III. Uroporphyrinogen III <=> Coproporphyrinogen III + 4 CO2 (R03197, EC 4.1.1.37). Catalysed by uroporphyrinogen decarboxylase: hemE (NCTC12078_02027).
Step 8: Coproporphyrinogen III <=> Protoporphyrinogen IX. Coproporphyrinogen III + 2 S-Adenosyl-L-methionine <=> Protoporphyrinogen IX + 2 CO2 + 2 L-Methionine + 2 5'-Deoxyadenosine (R06895, EC 1.3.98.3). Catalysed by oxygen-independent coproporphyrinogen III oxidase: hemN_1 (NCTC12078_00423).
Step 9: Protoporphyrinogen IX <=> Protoporphyrin. Reaction R03222 or R09489 or R12605.
Step 10: Protoporphyrin <=> Heme. Protoporphyrin + Fe2+ <=> Heme + 2 H+ (R00310, EC 4.98.1.1). Catalysed by protoporphyrin/coproporphyrin ferrochelatase: hemH (NCTC12078_03117).

## Reaction sequence 37 (genes listed for only part of it)
Step 1: GTP <=> 2,5-Diamino-6-(5-phospho-D-ribosylamino)pyrimidin-4(3H)-one. GTP + 4 H2O <=> Formate + 2,5-Diamino-6-(5-phospho-D-ribosylamino)pyrimidin-4(3H)-one + 2 Orthophosphate (R00425, EC 3.5.4.25). Catalysed by GTP cyclohydrolase II: ribBA_1 (NCTC12078_00314), ribBA_3 (NCTC12078_01570); 3,4-dihydroxy 2-butanone 4-phosphate synthase / GTP cyclohydrolase II: ribBA_2 (NCTC12078_01329).
Step 2: 2,5-Diamino-6-(5-phospho-D-ribosylamino)pyrimidin-4(3H)-one <=> 5-Amino-6-(5'-phosphoribosylamino)uracil. 2,5-Diamino-6-(5-phospho-D-ribosylamino)pyrimidin-4(3H)-one + H2O <=> 5-Amino-6-(5'-phosphoribosylamino)uracil + Ammonia (R03459, EC 3.5.4.26). Catalysed by diaminohydroxyphosphoribosylaminopyrimidine deaminase / 5-amino-6-(5-phosphoribosylamino)uracil reductase: ribD_1 (NCTC12078_01457).
Step 3: 5-Amino-6-(5'-phosphoribosylamino)uracil <=> 5-Amino-6-(5'-phospho-D-ribitylamino)uracil. 5-Amino-6-(5'-phospho-D-ribitylamino)uracil + NADP+ <=> 5-Amino-6-(5'-phosphoribosylamino)uracil + NADPH + H+ (R03458, EC 1.1.1.193). Catalysed by diaminohydroxyphosphoribosylaminopyrimidine deaminase / 5-amino-6-(5-phosphoribosylamino)uracil reductase: ribD_1.
Step 4: 5-Amino-6-(5'-phospho-D-ribitylamino)uracil <=> 5-Amino-6-(1-D-ribitylamino)uracil. Reaction R07280.
Step 5: New starting compound: D-Ribulose 5-phosphate <=> L-3,4-Dihydroxybutan-2-one 4-phosphate. D-Ribulose 5-phosphate <=> L-3,4-Dihydroxybutan-2-one 4-phosphate + Formate (R07281, EC 4.1.99.12). Catalysed by 3,4-dihydroxy 2-butanone 4-phosphate synthase / GTP cyclohydrolase II: ribBA_2.
Step 6: 5-Amino-6-(1-D-ribitylamino)uracil + L-3,4-Dihydroxybutan-2-one 4-phosphate <=> 6,7-Dimethyl-8-(D-ribityl)lumazine. 5-Amino-6-(1-D-ribitylamino)uracil + L-3,4-Dihydroxybutan-2-one 4-phosphate <=> 6,7-Dimethyl-8-(D-ribityl)lumazine + 2 H2O + Orthophosphate (R04457, EC 2.5.1.78). Catalysed by 6,7-dimethyl-8-ribityllumazine synthase: ribH (NCTC12078_02447).
Step 7: 6,7-Dimethyl-8-(D-ribityl)lumazine <=> Riboflavin. 2 6,7-Dimethyl-8-(D-ribityl)lumazine <=> Riboflavin + 5-Amino-6-(1-D-ribitylamino)uracil (R00066, EC 2.5.1.9). Catalysed by riboflavin synthase: ribE (NCTC12078_02785).
Step 8: Riboflavin <=> FMN. ATP + Riboflavin <=> ADP + FMN (R00549, EC 2.7.1.26). Catalysed by riboflavin kinase / FMN adenylyltransferase: ribF (NCTC12078_00595).
Step 9: FMN <=> FAD. ATP + FMN <=> Diphosphate + FAD (R00161, EC 2.7.7.2). Catalysed by riboflavin kinase / FMN adenylyltransferase: ribF.

## Reaction sequence 38 (genes listed for only part of it)
Step 1: Chorismate <=> Isochorismate (R01717, EC 5.4.4.2). Catalysed by isochorismate synthase: entC (NCTC12078_03372).
Step 2: Isochorismate <=> 2-Succinyl-5-enolpyruvyl-6-hydroxy-3-cyclohexene-1-carboxylate. Isochorismate + 2-Oxoglutarate <=> 2-Succinyl-5-enolpyruvyl-6-hydroxy-3-cyclohexene-1-carboxylate + CO2 (R08165, EC 2.2.1.9). Catalysed by 2-succinyl-5-enolpyruvyl-6-hydroxy-3-cyclohexene-1-carboxylate synthase: menD (NCTC12078_02548).
Step 3: 2-Succinyl-5-enolpyruvyl-6-hydroxy-3-cyclohexene-1-carboxylate <=> (1R,6R)-6-Hydroxy-2-succinylcyclohexa-2,4-diene-1-carboxylate. Reaction R08166.
Step 4: (1R,6R)-6-Hydroxy-2-succinylcyclohexa-2,4-diene-1-carboxylate <=> 2-Succinylbenzoate. 2-Succinylbenzoate + H2O <=> (1R,6R)-6-Hydroxy-2-succinylcyclohexa-2,4-diene-1-carboxylate (R04031, EC 4.2.1.113). Catalysed by o-succinylbenzoate synthase: ykfB (NCTC12078_03452).
Step 5: 2-Succinylbenzoate <=> 2-Succinylbenzoyl-CoA. ATP + 2-Succinylbenzoate + CoA <=> AMP + Diphosphate + 2-Succinylbenzoyl-CoA (R04030, EC 6.2.1.26). Catalysed by o-succinylbenzoate---CoA ligase: trsA (NCTC12078_01114).
Step 6: 2-Succinylbenzoyl-CoA <=> 1,4-Dihydroxy-2-naphthoyl-CoA. 2-Succinylbenzoyl-CoA <=> 1,4-Dihydroxy-2-naphthoyl-CoA + H2O (R07263, EC 4.1.3.36). Catalysed by naphthoate synthase: menB (NCTC12078_00666).
Step 7: 1,4-Dihydroxy-2-naphthoyl-CoA <=> 1,4-Dihydroxy-2-naphthoate. 1,4-Dihydroxy-2-naphthoyl-CoA + H2O <=> 1,4-Dihydroxy-2-naphthoate + CoA (R07262, EC 3.1.2.28). Catalysed by 1,4-dihydroxy-2-naphthoyl-CoA hydrolase: ydiI (NCTC12078_03377).
Step 8: 1,4-Dihydroxy-2-naphthoate + all-trans-Polyprenyl diphosphate <=> Demethylmenaquinol. all-trans-Polyprenyl diphosphate + 1,4-Dihydroxy-2-naphthoate <=> Demethylmenaquinol + Diphosphate + CO2 (R10757, EC 2.5.1.74). Catalysed by 1,4-dihydroxy-2-naphthoate polyprenyltransferase: menA (NCTC12078_00662).
Step 9: Demethylmenaquinol <=> Menaquinol. Demethylmenaquinol + S-Adenosyl-L-methionine <=> Menaquinol + S-Adenosyl-L-homocysteine (R09736, EC 2.1.1.163). Catalysed by demethylmenaquinone methyltransferase / 2-methoxy-6-polyprenyl-1,4-benzoquinol methylase: ubiE_1 (NCTC12078_00008).

## Reaction sequence 39 (genes listed for only part of it)
Step 1: Malonyl-[acyl-carrier protein] <=> Malonyl-[acp] methyl ester. Reaction R09543.
Step 2: Malonyl-[acp] methyl ester <=> 3-Ketoglutaryl-[acp] methyl ester. Malonyl-[acp] methyl ester + Malonyl-[acyl-carrier protein] <=> 3-Ketoglutaryl-[acp] methyl ester + CO2 + Acyl-carrier protein (R10115, EC 2.3.1.179, 2.3.1.41). Catalysed by 3-oxoacyl-[acyl-carrier-protein] synthase I: fabB; 3-oxoacyl-[acyl-carrier-protein] synthase II: fabF_2, fabF_3, fabF_4.
Step 3: 3-Ketoglutaryl-[acp] methyl ester <=> 3-Hydroxyglutaryl-[acp] methyl ester. 3-Ketoglutaryl-[acp] methyl ester + NADPH + H+ <=> 3-Hydroxyglutaryl-[acp] methyl ester + NADP+ (R10116, EC 1.1.1.100). Catalysed by 3-oxoacyl-[acyl-carrier protein] reductase: xecE, fabG_4, fabG_5.
Step 4: 3-Hydroxyglutaryl-[acp] methyl ester <=> Enoylglutaryl-[acp] methyl ester. 3-Hydroxyglutaryl-[acp] methyl ester <=> Enoylglutaryl-[acp] methyl ester + H2O (R10117, EC 4.2.1.59). Catalysed by 3-hydroxyacyl-[acyl-carrier-protein] dehydratase: fabZ, NCTC12078_01976.
Step 5: Enoylglutaryl-[acp] methyl ester <=> Glutaryl-[acp] methyl ester. Enoylglutaryl-[acp] methyl ester + NADPH + H+ <=> Glutaryl-[acp] methyl ester + NADP+ (R10118, EC 1.3.1.10). Catalysed by enoyl-[acyl-carrier protein] reductase I: fabI.
Step 6: Glutaryl-[acp] methyl ester <=> 3-Ketopimeloyl-[acp] methyl ester. Glutaryl-[acp] methyl ester + Malonyl-[acyl-carrier protein] <=> 3-Ketopimeloyl-[acp] methyl ester + CO2 + Acyl-carrier protein (R10119, EC 2.3.1.179, 2.3.1.41). Catalysed by 3-oxoacyl-[acyl-carrier-protein] synthase I: fabB; 3-oxoacyl-[acyl-carrier-protein] synthase II: fabF_2, fabF_3, fabF_4.
Step 7: 3-Ketopimeloyl-[acp] methyl ester <=> 3-Hydroxypimeloyl-[acp] methyl ester. 3-Ketopimeloyl-[acp] methyl ester + NADPH + H+ <=> 3-Hydroxypimeloyl-[acp] methyl ester + NADP+ (R10120, EC 1.1.1.100). Catalysed by 3-oxoacyl-[acyl-carrier protein] reductase: xecE, fabG_4, fabG_5.
Step 8: 3-Hydroxypimeloyl-[acp] methyl ester <=> Enoylpimeloyl-[acp] methyl ester. 3-Hydroxypimeloyl-[acp] methyl ester <=> Enoylpimeloyl-[acp] methyl ester + H2O (R10121, EC 4.2.1.59). Catalysed by 3-hydroxyacyl-[acyl-carrier-protein] dehydratase: fabZ, NCTC12078_01976.
Step 9: Enoylpimeloyl-[acp] methyl ester <=> Pimeloyl-[acyl-carrier protein] methyl ester. Enoylpimeloyl-[acp] methyl ester + NADPH + H+ <=> Pimeloyl-[acyl-carrier protein] methyl ester + NADP+ (R10122, EC 1.3.1.10). Catalysed by enoyl-[acyl-carrier protein] reductase I: fabI.
Step 10: Pimeloyl-[acyl-carrier protein] methyl ester <=> Pimeloyl-[acyl-carrier protein]. Reaction R09725.

## Reaction sequence 40 (genes listed for only part of it)
Step 1: Phenylacetic acid <=> Phenylacetyl-CoA. ATP + Phenylacetic acid + CoA <=> AMP + Diphosphate + Phenylacetyl-CoA (R02539, EC 6.2.1.30). Catalysed by phenylacetate-CoA ligase: paaK (NCTC12078_01932).
Step 2: Phenylacetyl-CoA <=> 2-(1,2-Epoxy-1,2-dihydrophenyl)acetyl-CoA. Phenylacetyl-CoA + Oxygen + NADPH + H+ <=> 2-(1,2-Epoxy-1,2-dihydrophenyl)acetyl-CoA + H2O + NADP+ (R09838, EC 1.14.13.149). Catalysed by ring-1,2-phenylacetyl-CoA epoxidase subunit PaaA: paaA (NCTC12078_02914); ring-1,2-phenylacetyl-CoA epoxidase subunit PaaC: paaC (NCTC12078_02916); ring-1,2-phenylacetyl-CoA epoxidase subunit PaaD: NCTC12078_02917; ring-1,2-phenylacetyl-CoA epoxidase subunit PaaE: hmp_1 (NCTC12078_00601), hmp_2 (NCTC12078_02913).
Step 3: 2-(1,2-Epoxy-1,2-dihydrophenyl)acetyl-CoA <=> 2-Oxepin-2(3H)-ylideneacetyl-CoA (R09837, EC 5.3.3.18). Catalysed by 2-(1,2-epoxy-1,2-dihydrophenyl)acetyl-CoA isomerase: echA8_2 (NCTC12078_02918).
Step 4: 2-Oxepin-2(3H)-ylideneacetyl-CoA <=> 3-Oxo-5,6-dehydrosuberyl-CoA semialdehyde. 2-Oxepin-2(3H)-ylideneacetyl-CoA + H2O <=> 3-Oxo-5,6-dehydrosuberyl-CoA semialdehyde (R09836, EC 3.3.2.12). Catalysed by oxepin-CoA hydrolase / 3-oxo-5,6-dehydrosuberyl-CoA semialdehyde dehydrogenase: boxD (NCTC12078_02926).
Step 5: 3-Oxo-5,6-dehydrosuberyl-CoA semialdehyde <=> 3-Oxo-5,6-dehydrosuberyl-CoA. 3-Oxo-5,6-dehydrosuberyl-CoA semialdehyde + NADP+ + H2O <=> 3-Oxo-5,6-dehydrosuberyl-CoA + NADPH + H+ (R09820, EC 1.2.1.91). Catalysed by oxepin-CoA hydrolase / 3-oxo-5,6-dehydrosuberyl-CoA semialdehyde dehydrogenase: boxD.
Step 6: 3-Oxo-5,6-dehydrosuberyl-CoA <=> 5-Carboxy-2-pentenoyl-CoA. 3-Oxo-5,6-dehydrosuberyl-CoA + CoA <=> 5-Carboxy-2-pentenoyl-CoA + Acetyl-CoA (R09839, EC 2.3.1.223). Catalysed by 2-(1,2-epoxy-1,2-dihydrophenyl)acetyl-CoA isomerase: echA8_2.
Step 7: 5-Carboxy-2-pentenoyl-CoA <=> (3S)-3-Hydroxyadipyl-CoA. Reaction R06942.
Step 8: (3S)-3-Hydroxyadipyl-CoA <=> 3-Oxoadipyl-CoA. (3S)-3-Hydroxyadipyl-CoA + NAD+ <=> 3-Oxoadipyl-CoA + NADH + H+ (R06941, EC 1.1.1.157). Catalysed by 3-hydroxybutyryl-CoA dehydrogenase: fadB2 (NCTC12078_01142), paaH (NCTC12078_02919).
Step 9: 3-Oxoadipyl-CoA <=> Succinyl-CoA. Succinyl-CoA + Acetyl-CoA <=> CoA + 3-Oxoadipyl-CoA (R00829, EC 2.3.1.16). Catalysed by acetyl-CoA acyltransferase: fadA (NCTC12078_00517).

## Reaction sequence 41 (genes listed for only part of it)
Step 1: L-Aspartate <=> 4-Phospho-L-aspartate. Reaction R00480 (lysC, thrA), as in step 1 of reaction sequence 35.
Step 2: 4-Phospho-L-aspartate <=> L-Aspartate 4-semialdehyde. Reaction R02291 (asd), as in step 2 of reaction sequence 35.
Step 3: L-Aspartate 4-semialdehyde <=> L-Homoserine. L-Homoserine + NAD+ <=> L-Aspartate 4-semialdehyde + NADH + H+ (R01773, EC 1.1.1.3). Catalysed by bifunctional aspartokinase / homoserine dehydrogenase 1: thrA. Alternatively: L-Homoserine + NADP+ <=> L-Aspartate 4-semialdehyde + NADPH + H+ (R01775, EC 1.1.1.3). Catalysed by bifunctional aspartokinase / homoserine dehydrogenase 1: thrA.
Step 4: L-Homoserine <=> O-Succinyl-L-homoserine. Succinyl-CoA + L-Homoserine <=> CoA + O-Succinyl-L-homoserine (R01777, EC 2.3.1.46). Catalysed by homoserine O-acetyltransferase/O-succinyltransferase: metX (NCTC12078_01620).
Step 5: O-Succinyl-L-homoserine <=> L-Cystathionine. Reaction R03260.
Step 6: From the product of step 3: L-Homoserine <=> O-Phospho-L-homoserine. Reaction R01771.
Step 7: O-Phospho-L-homoserine <=> L-Cystathionine. Reaction R13363.
Step 8: L-Cystathionine <=> L-Homocysteine. Reaction R01286.
Step 9: L-Homocysteine <=> L-Methionine. 5-Methyltetrahydrofolate + L-Homocysteine <=> Tetrahydrofolate + L-Methionine (R00946, EC 2.1.1.13). Catalysed by 5-methyltetrahydrofolate--homocysteine methyltransferase: metH_1 (NCTC12078_01615), metH_2 (NCTC12078_01617).

## Reaction sequence 42 (genes listed for only part of it)
Step 1: L-Glutamate <=> N-Acetyl-L-glutamate. Reaction R00259.
Step 2: N-Acetyl-L-glutamate <=> N-Acetyl-L-glutamate 5-phosphate. ATP + N-Acetyl-L-glutamate <=> ADP + N-Acetyl-L-glutamate 5-phosphate (R02649, EC 2.7.2.8). Catalysed by acetylglutamate kinase: argB (NCTC12078_00451).
Step 3: N-Acetyl-L-glutamate 5-phosphate <=> N-Acetyl-L-glutamate 5-semialdehyde. N-Acetyl-L-glutamate 5-semialdehyde + Orthophosphate + NADP+ <=> N-Acetyl-L-glutamate 5-phosphate + NADPH + H+ (R03443, EC 1.2.1.38). Catalysed by N-acetyl-gamma-glutamyl-phosphate reductase: argC (NCTC12078_00448).
Step 4: N-Acetyl-L-glutamate 5-semialdehyde <=> N-Acetylornithine. N-Acetylornithine + 2-Oxoglutarate <=> N-Acetyl-L-glutamate 5-semialdehyde + L-Glutamate (R02283, EC 2.6.1.11). Catalysed by acetylornithine/N-succinyldiaminopimelate aminotransferase: argD_1, argD_2.
Step 5: N-Acetylornithine + Carbamoyl phosphate <=> N-Acetyl-L-citrulline. Reaction R07245.
Step 6: N-Acetyl-L-citrulline <=> L-Citrulline. N-Acetyl-L-citrulline + H2O <=> Acetate + L-Citrulline (R09107, EC 3.5.1.16). Catalysed by acetylornithine deacetylase: dapE_1 (NCTC12078_00452).
Step 7: L-Citrulline + L-Aspartate <=> N-(L-Arginino)succinate. ATP + L-Citrulline + L-Aspartate <=> AMP + Diphosphate + N-(L-Arginino)succinate (R01954, EC 6.3.4.5). Catalysed by argininosuccinate synthase: argG (NCTC12078_00447).
Step 8: N-(L-Arginino)succinate <=> L-Arginine + Fumarate. N-(L-Arginino)succinate <=> Fumarate + L-Arginine (R01086, EC 4.3.2.1). Catalysed by argininosuccinate lyase: argH (NCTC12078_00453).

## Reaction sequence 43 (genes listed for only part of it)
Step 1: GTP <=> Formamidopyrimidine nucleoside triphosphate. Reaction R00428 (folE), as in step 1 of reaction sequence 33.
Step 2: Formamidopyrimidine nucleoside triphosphate <=> 2,5-Diaminopyrimidine nucleoside triphosphate. Reaction R05046 (folE), as in step 2 of reaction sequence 33.
Step 3: 2,5-Diaminopyrimidine nucleoside triphosphate <=> 2,5-Diamino-6-(5'-triphosphoryl-3',4'-trihydroxy-2'-oxopentyl)-amino-4-oxopyrimidine. Reaction R05048 (folE), as in step 3 of reaction sequence 33.
Step 4: 2,5-Diamino-6-(5'-triphosphoryl-3',4'-trihydroxy-2'-oxopentyl)-amino-4-oxopyrimidine <=> 7,8-Dihydroneopterin 3'-triphosphate. Reaction R04639 (folE), as in step 4 of reaction sequence 33.
Step 5: 7,8-Dihydroneopterin 3'-triphosphate <=> 6-Carboxy-5,6,7,8-tetrahydropterin. 7,8-Dihydroneopterin 3'-triphosphate + H2O <=> 6-Carboxy-5,6,7,8-tetrahydropterin + Acetaldehyde + Triphosphate (R09959, EC 4.1.2.50). Catalysed by 6-pyruvoyltetrahydropterin/6-carboxytetrahydropterin synthase: NCTC12078_01179.
Step 6: 6-Carboxy-5,6,7,8-tetrahydropterin <=> 7-Carboxy-7-carbaguanine. 6-Carboxy-5,6,7,8-tetrahydropterin <=> 7-Carboxy-7-carbaguanine + Ammonia (R10002, EC 4.3.99.3). Catalysed by 7-carboxy-7-deazaguanine synthase: queE (NCTC12078_02577).
Step 7: 7-Carboxy-7-carbaguanine <=> 7-Cyano-7-carbaguanine. Reaction R09978.
Step 8: 7-Cyano-7-carbaguanine <=> 7-Aminomethyl-7-carbaguanine. Reaction R07605.

## Reaction sequence 44 (genes listed for only part of it)
Step 1: Phosphoenolpyruvate + D-Erythrose 4-phosphate <=> 2-Dehydro-3-deoxy-D-arabino-heptonate 7-phosphate. Reaction R01826.
Step 2: 2-Dehydro-3-deoxy-D-arabino-heptonate 7-phosphate <=> 3-Dehydroquinate. 2-Dehydro-3-deoxy-D-arabino-heptonate 7-phosphate <=> 3-Dehydroquinate + Orthophosphate (R03083, EC 4.2.3.4). Catalysed by 3-dehydroquinate synthase: aroB (NCTC12078_00553).
Step 3: 3-Dehydroquinate <=> 3-Dehydroshikimate. 3-Dehydroquinate <=> 3-Dehydroshikimate + H2O (R03084, EC 4.2.1.10). Catalysed by 3-dehydroquinate dehydratase II: aroQ (NCTC12078_02725).
Step 4: 3-Dehydroshikimate <=> Shikimate. Reaction R02413.
Step 5: Shikimate <=> Shikimate 3-phosphate. ATP + Shikimate <=> ADP + Shikimate 3-phosphate (R02412, EC 2.7.1.71). Catalysed by shikimate kinase: aroK (NCTC12078_01432).
Step 6: Shikimate 3-phosphate <=> 5-O-(1-Carboxyvinyl)-3-phosphoshikimate. Phosphoenolpyruvate + Shikimate 3-phosphate <=> Orthophosphate + 5-O-(1-Carboxyvinyl)-3-phosphoshikimate (R03460, EC 2.5.1.19). Catalysed by 3-phosphoshikimate 1-carboxyvinyltransferase: aroA_2 (NCTC12078_01830).
Step 7: 5-O-(1-Carboxyvinyl)-3-phosphoshikimate <=> Chorismate. 5-O-(1-Carboxyvinyl)-3-phosphoshikimate <=> Chorismate + Orthophosphate (R01714, EC 4.2.3.5). Catalysed by chorismate synthase: aroC (NCTC12078_03346).

## Reaction sequence 45 (genes listed for only part of it)
Step 1: L-Tyrosine <=> 3-(4-Hydroxyphenyl)pyruvate. L-Tyrosine + 2-Oxoglutarate <=> 3-(4-Hydroxyphenyl)pyruvate + L-Glutamate (R00734, EC 2.6.1.1, 2.6.1.9). Catalysed by aspartate aminotransferase: NCTC12078_00653, NCTC12078_00700, aspC (NCTC12078_03242); histidinol-phosphate aminotransferase: hisC.
Step 2: 3-(4-Hydroxyphenyl)pyruvate <=> Homogentisate. 3-(4-Hydroxyphenyl)pyruvate + Oxygen <=> Homogentisate + CO2 (R02521, EC 1.13.11.27). Catalysed by 4-hydroxyphenylpyruvate dioxygenase: hpd (NCTC12078_03145).
Step 3: Homogentisate <=> 4-Maleylacetoacetate. Homogentisate + Oxygen <=> 4-Maleylacetoacetate (R02519, EC 1.13.11.5). Catalysed by homogentisate 1,2-dioxygenase: NCTC12078_02944.
Step 4: 4-Maleylacetoacetate <=> 4-Fumarylacetoacetate. Reaction R03181.
Step 5: 4-Fumarylacetoacetate <=> Acetoacetate + Fumarate. Acetoacetate + Fumarate <=> 4-Fumarylacetoacetate + H2O (R01364, EC 3.7.1.2). Catalysed by fumarylacetoacetase: NCTC12078_03147.

## Reaction sequence 46 (genes listed for only part of it)
Step 1: L-Valine <=> 3-Methyl-2-oxobutanoic acid. L-Valine + 2-Oxoglutarate <=> 3-Methyl-2-oxobutanoic acid + L-Glutamate (R01214, EC 2.6.1.42). Catalysed by branched-chain amino acid aminotransferase: ilvK (NCTC12078_00358).
Step 2: 3-Methyl-2-oxobutanoic acid <=> 2-Dehydropantoate. 5,10-Methylenetetrahydrofolate + 3-Methyl-2-oxobutanoic acid + H2O <=> Tetrahydrofolate + 2-Dehydropantoate (R01226, EC 2.1.2.11). Catalysed by 3-methyl-2-oxobutanoate hydroxymethyltransferase: panB (NCTC12078_01961).
Step 3: 2-Dehydropantoate <=> (R)-Pantoate. Reaction R02472.
Step 4: New starting compound: L-Aspartate <=> beta-Alanine. L-Aspartate <=> beta-Alanine + CO2 (R00489, EC 4.1.1.11). Catalysed by aspartate 1-decarboxylase: panD (NCTC12078_01379).
Step 5: (R)-Pantoate + beta-Alanine <=> Pantothenate. ATP + (R)-Pantoate + beta-Alanine <=> AMP + Diphosphate + Pantothenate (R02473, EC 6.3.2.1). Catalysed by pantoate--beta-alanine ligase: panC (NCTC12078_01428).

## Reaction sequence 47 (genes listed for only part of it)
Step 1: Acetyl-CoA <=> Acetoacetyl-CoA. 2 Acetyl-CoA <=> CoA + Acetoacetyl-CoA (R00238, EC 2.3.1.16, 2.3.1.9). Catalysed by acetyl-CoA C-acetyltransferase: thlA (NCTC12078_00795); acetyl-CoA acyltransferase: fadA.
Step 2: Acetoacetyl-CoA + Acetyl-CoA <=> (S)-3-Hydroxy-3-methylglutaryl-CoA. Reaction R01978.
Step 3: (S)-3-Hydroxy-3-methylglutaryl-CoA <=> (R)-Mevalonate. Reaction R02082.
Step 4: (R)-Mevalonate <=> (R)-5-Phosphomevalonate. ATP + (R)-Mevalonate <=> ADP + (R)-5-Phosphomevalonate (R02245, EC 2.7.1.36). Catalysed by mevalonate kinase: NCTC12078_00793.
Step 5: (R)-5-Phosphomevalonate <=> (R)-5-Diphosphomevalonate. Reaction R03245.
Step 6: (R)-5-Diphosphomevalonate <=> Isopentenyl diphosphate. ATP + (R)-5-Diphosphomevalonate <=> ADP + Orthophosphate + Isopentenyl diphosphate + CO2 (R01121, EC 4.1.1.33). Catalysed by diphosphomevalonate decarboxylase: NCTC12078_03503.
Step 7: Isopentenyl diphosphate <=> Dimethylallyl diphosphate (R01123, EC 5.3.3.2). Catalysed by isopentenyl-diphosphate Delta-isomerase: idi (NCTC12078_01151).

## Reaction sequence 48 (genes listed for only part of it)
Step 1: UDP <=> dUDP. Reaction R02018 (nrdE2, nrdB), as in step 7 of reaction sequence 6.
Step 2: dUDP <=> dUTP. Reaction R02331 (ndk), as in step 8 of reaction sequence 6.
Step 3: dUTP <=> dUMP. Reaction R02100.
Step 4: dUMP <=> dTMP. dUMP + 5,10-Methylenetetrahydrofolate <=> Dihydrofolate + dTMP (R02101, EC 2.1.1.45). Catalysed by thymidylate synthase: thyA (NCTC12078_03344).
Step 5: dTMP <=> dTDP. Reaction R02094.
Step 6: dTDP <=> dTTP. ATP + dTDP <=> ADP + dTTP (R02093, EC 2.7.4.6). Catalysed by nucleoside-diphosphate kinase: ndk.

## Reaction sequence 49 (genes listed for only part of it)
Step 1: D-Fructose 6-phosphate <=> D-Glucosamine 6-phosphate. L-Glutamine + D-Fructose 6-phosphate <=> L-Glutamate + D-Glucosamine 6-phosphate (R00768, EC 2.6.1.16). Catalysed by glutamine---fructose-6-phosphate transaminase (isomerizing): glmS (NCTC12078_01425).
Step 2: D-Glucosamine 6-phosphate <=> alpha-D-Glucosamine 1-phosphate. Reaction R02060.
Step 3: alpha-D-Glucosamine 1-phosphate <=> N-Acetyl-alpha-D-glucosamine 1-phosphate. Reaction R05332.
Step 4: N-Acetyl-alpha-D-glucosamine 1-phosphate <=> UDP-N-acetyl-alpha-D-glucosamine. Reaction R00416.
Step 5: UDP-N-acetyl-alpha-D-glucosamine <=> UDP-N-acetyl-3-(1-carboxyvinyl)-D-glucosamine. Phosphoenolpyruvate + UDP-N-acetyl-alpha-D-glucosamine <=> UDP-N-acetyl-3-(1-carboxyvinyl)-D-glucosamine + Orthophosphate (R00660, EC 2.5.1.7). Catalysed by UDP-N-acetylglucosamine 1-carboxyvinyltransferase: murA (NCTC12078_01129).
Step 6: UDP-N-acetyl-3-(1-carboxyvinyl)-D-glucosamine <=> UDP-N-acetylmuramate. UDP-N-acetylmuramate + NAD+ <=> UDP-N-acetyl-3-(1-carboxyvinyl)-D-glucosamine + NADH + H+ (R03191, EC 1.3.1.98). Catalysed by UDP-N-acetylmuramate dehydrogenase: murB (NCTC12078_03239). Alternatively: UDP-N-acetylmuramate + NADP+ <=> UDP-N-acetyl-3-(1-carboxyvinyl)-D-glucosamine + NADPH + H+ (R03192, EC 1.3.1.98). Catalysed by UDP-N-acetylmuramate dehydrogenase: murB.

## Reaction sequence 50 (genes listed for only part of it)
Step 1: Ammonia <=> L-Glutamine. ATP + L-Glutamate + Ammonia <=> ADP + Orthophosphate + L-Glutamine (R00253, EC 6.3.1.2). Catalysed by glutamine synthetase: glnA (NCTC12078_02496).
Step 2: L-Glutamine <=> Carbamoyl phosphate. 2 ATP + L-Glutamine + HCO3- + H2O <=> 2 ADP + Orthophosphate + L-Glutamate + Carbamoyl phosphate (R00575, EC 6.3.5.5). Catalysed by carbamoyl-phosphate synthase large subunit: carB (NCTC12078_00457); carbamoyl-phosphate synthase small subunit: carA (NCTC12078_00456).
Step 3: Carbamoyl phosphate <=> L-Citrulline. Reaction R01398.
Step 4: L-Citrulline <=> N-(L-Arginino)succinate. Reaction R01954 (argG), as in step 7 of reaction sequence 42.
Step 5: N-(L-Arginino)succinate <=> L-Arginine. Reaction R01086 (argH), as in step 8 of reaction sequence 42.
Step 6: L-Arginine <=> CO2 + Ammonia. Reaction R13308.

## Reaction sequence 51
Step 1: Chorismate <=> Prephenate (R01715, EC 5.4.99.5). Catalysed by chorismate mutase: aroA_1 (NCTC12078_00715).
Step 2: Prephenate <=> 3-(4-Hydroxyphenyl)pyruvate. Prephenate + NAD+ <=> 3-(4-Hydroxyphenyl)pyruvate + CO2 + NADH + H+ (R01728, EC 1.3.1.12). Catalysed by prephenate dehydrogenase: tyrC (NCTC12078_03487).
Step 3: 3-(4-Hydroxyphenyl)pyruvate <=> L-Tyrosine. Reaction R00734 (NCTC12078_00653, NCTC12078_00700, aspC, hisC), as in step 1 of reaction sequence 45.

## Reaction sequence 52 (genes listed for only part of it)
Step 1: Tetrahydrofolate <=> 5,10-Methylenetetrahydrofolate. 5,10-Methylenetetrahydrofolate + Glycine + H2O <=> Tetrahydrofolate + L-Serine (R00945, EC 2.1.2.1). Catalysed by glycine hydroxymethyltransferase: glyA (NCTC12078_03434).
Step 2: 5,10-Methylenetetrahydrofolate <=> 5,10-Methenyltetrahydrofolate. 5,10-Methylenetetrahydrofolate + NADP+ <=> 5,10-Methenyltetrahydrofolate + NADPH (R01220, EC 1.5.1.5). Catalysed by methylenetetrahydrofolate dehydrogenase (NADP+) / methenyltetrahydrofolate cyclohydrolase: folD (NCTC12078_02578).
Step 3: 5,10-Methenyltetrahydrofolate <=> 10-Formyltetrahydrofolate. 5,10-Methenyltetrahydrofolate + H2O <=> 10-Formyltetrahydrofolate + H+ (R01655, EC 3.5.4.9). Catalysed by methylenetetrahydrofolate dehydrogenase (NADP+) / methenyltetrahydrofolate cyclohydrolase: folD.
Step 4: 10-Formyltetrahydrofolate <=> Tetrahydrofolate. Reaction R00943.

Name of this pathway: Metabolic pathways - Chryseobacterium taihuense
KEGG pathway ctai01100
